Folate biosynthesis - Amycolatopsis mediterranei RB
KEGG pathway amz00790
Organism: Amycolatopsis mediterranei RB (Prokaryotes > Bacteria > Actinomycetota > Amycolatopsis)
Genes are placed on KEGG's reference pathway by orthology. The organism may not use every step.
Class: Metabolism > Metabolism of cofactors and vitamins

## Tetrahydrofolate biosynthesis, GTP => THF (module M00126, complete in this genome)
Step 1: GTP => Formamidopyrimidine nucleoside triphosphate. GTP + H2O <=> Formamidopyrimidine nucleoside triphosphate (R00428, EC 3.5.4.16). Catalysed by GTP cyclohydrolase IA: folE (B737_4330), folE (B737_8615).
Step 2: Formamidopyrimidine nucleoside triphosphate => 2,5-Diaminopyrimidine nucleoside triphosphate. Formamidopyrimidine nucleoside triphosphate + H2O <=> 2,5-Diaminopyrimidine nucleoside triphosphate + Formate (R05046, EC 3.5.4.16). Catalysed by GTP cyclohydrolase IA: folE.
Step 3: 2,5-Diaminopyrimidine nucleoside triphosphate <=> 2,5-Diamino-6-(5'-triphosphoryl-3',4'-trihydroxy-2'-oxopentyl)-amino-4-oxopyrimidine (R05048, EC 3.5.4.16). Catalysed by GTP cyclohydrolase IA: folE.
Step 4: 2,5-Diamino-6-(5'-triphosphoryl-3',4'-trihydroxy-2'-oxopentyl)-amino-4-oxopyrimidine => 7,8-Dihydroneopterin 3'-triphosphate. 7,8-Dihydroneopterin 3'-triphosphate + H2O <=> 2,5-Diamino-6-(5'-triphosphoryl-3',4'-trihydroxy-2'-oxopentyl)-amino-4-oxopyrimidine (R04639, EC 3.5.4.16). Catalysed by GTP cyclohydrolase IA: folE.
Step 5: 7,8-Dihydroneopterin 3'-triphosphate => Dihydroneopterin phosphate. Reaction R04638. No gene is listed for this step.
Step 6: Dihydroneopterin phosphate => 7,8-Dihydroneopterin. Reaction R04621. No gene is listed for this step.
- Alternative to steps 5-6: 7,8-Dihydroneopterin 3'-triphosphate => 7,8-Dihydroneopterin. 7,8-Dihydroneopterin 3'-triphosphate + 3 H2O <=> 7,8-Dihydroneopterin + 3 Orthophosphate (R04620, EC 3.1.3.1). Catalysed by alkaline phosphatase: phoA (B737_2741); alkaline phosphatase D: phoD (B737_6616), phoD (B737_1520).
Step 7: 7,8-Dihydroneopterin => 6-(Hydroxymethyl)-7,8-dihydropterin. 7,8-Dihydroneopterin <=> Glycolaldehyde + 6-(Hydroxymethyl)-7,8-dihydropterin (R03504, EC 4.1.2.25). Catalysed by 7,8-dihydroneopterin aldolase/epimerase/oxygenase: folB (B737_8613).
Step 8: 6-(Hydroxymethyl)-7,8-dihydropterin => 6-Hydroxymethyl-7,8-dihydropterin diphosphate. ATP + 6-(Hydroxymethyl)-7,8-dihydropterin <=> AMP + 6-Hydroxymethyl-7,8-dihydropterin diphosphate (R03503, EC 2.7.6.3). Catalysed by 2-amino-4-hydroxy-6-hydroxymethyldihydropteridine diphosphokinase: folK (B737_8612).
Step 9: From the product of step 7: 6-(Hydroxymethyl)-7,8-dihydropterin => Dihydropteroate. 6-(Hydroxymethyl)-7,8-dihydropterin + 4-Aminobenzoate <=> Dihydropteroate + H2O (R03066, EC 2.5.1.15). Catalysed by dihydropteroate synthase: folP (B737_7521), folP (B737_7098), folP (B737_3835), folP (B737_1347), folP (B737_8614).
Step 10: From the product of step 8: 6-Hydroxymethyl-7,8-dihydropterin diphosphate => Dihydropteroate. 6-Hydroxymethyl-7,8-dihydropterin diphosphate + 4-Aminobenzoate <=> Diphosphate + Dihydropteroate (R03067, EC 2.5.1.15). Catalysed by dihydropteroate synthase: folP.
Step 11: Dihydropteroate => Dihydrofolate. ATP + Dihydropteroate + L-Glutamate <=> ADP + Orthophosphate + Dihydrofolate (R02237, EC 6.3.2.12, 6.3.2.17). Catalysed by dihydrofolate synthase / folylpolyglutamate synthase: B737_6619.
Step 12: Dihydrofolate <=> Tetrahydrofolate. Tetrahydrofolate + NAD+ <=> Dihydrofolate + NADH + H+ (R00936, EC 1.5.1.3). Catalysed by dihydrofolate reductase: folA (B737_4060). Alternatively: Tetrahydrofolate + NADP+ <=> Dihydrofolate + NADPH + H+ (R00939, EC 1.5.1.3). Catalysed by dihydrofolate reductase: folA.

## Further reactions
- GTP => 2,5-Diamino-6-(5-phospho-D-ribosylamino)pyrimidin-4(3H)-one. GTP + 4 H2O <=> Formate + 2,5-Diamino-6-(5-phospho-D-ribosylamino)pyrimidin-4(3H)-one + 2 Orthophosphate (R00425, EC 3.5.4.25). Catalysed by GTP cyclohydrolase II: ribA (B737_3302), ribA (B737_5193), B737_8957, ribA (B737_8218); 3,4-dihydroxy 2-butanone 4-phosphate synthase / GTP cyclohydrolase II: ribA (B737_8218), ribA (B737_2746).
- GTP => (8S)-3',8-Cyclo-7,8-dihydroguanosine 5'-triphosphate. GTP + S-Adenosyl-L-methionine + Reduced acceptor <=> (8S)-3',8-Cyclo-7,8-dihydroguanosine 5'-triphosphate + 5'-Deoxyadenosine + L-Methionine + Acceptor (R09394, EC 4.1.99.22). Catalysed by GTP 3',8-cyclase: moaA (B737_8388).
- (8S)-3',8-Cyclo-7,8-dihydroguanosine 5'-triphosphate => Precursor Z. (8S)-3',8-Cyclo-7,8-dihydroguanosine 5'-triphosphate + H2O <=> Precursor Z + Diphosphate (R11372, EC 4.6.1.17). Catalysed by cyclic pyranopterin monophosphate synthase: moaC (B737_8393).
- Adenylated molybdopterin => Molybdoenzyme molybdenum cofactor. Adenylated molybdopterin + Molybdate <=> Molybdoenzyme molybdenum cofactor + AMP + H2O (R09735, EC 2.10.1.1). Catalysed by molybdopterin molybdotransferase: moeA (B737_8183), moeA (B737_8430).
- 7,8-Dihydroneopterin => 7,8-Dihydroxanthopterin. 7,8-Dihydroneopterin + Oxygen <=> 7,8-Dihydroxanthopterin + Formate + Glycolaldehyde (R11037, EC 1.13.11.81). Catalysed by 7,8-dihydroneopterin aldolase/epimerase/oxygenase: folB.
- 7,8-Dihydroneopterin <=> 7,8-Dihydromonapterin (R11073, EC 5.1.99.8). Catalysed by 7,8-dihydroneopterin aldolase/epimerase/oxygenase: folB.
- Dihydrofolate <=> Folate. Dihydrofolate + NAD+ <=> Folate + NADH + H+ (R02235, EC 1.5.1.3). Catalysed by dihydrofolate reductase: folA.
- Folate => Tetrahydrofolate. Tetrahydrofolate + 2 NAD+ <=> Folate + 2 NADH + 2 H+ (R00937, EC 1.5.1.3). Catalysed by dihydrofolate reductase: folA.
- Tetrahydrofolate <=> THF-L-glutamate. ATP + Tetrahydrofolate + L-Glutamate <=> ADP + Orthophosphate + THF-L-glutamate (R00942, EC 6.3.2.17). Catalysed by dihydrofolate synthase / folylpolyglutamate synthase: B737_6619.
- Folate => Tetrahydrofolate. Tetrahydrofolate + 2 NADP+ <=> Folate + 2 NADPH + 2 H+ (R00940, EC 1.5.1.3). Catalysed by dihydrofolate reductase: folA.
- Dihydrofolate <=> Folate. Dihydrofolate + NADP+ <=> Folate + NADPH + H+ (R02236, EC 1.5.1.3). Catalysed by dihydrofolate reductase: folA.
- 4a-Hydroxytetrahydrobiopterin => Dihydrobiopterin. 4a-Hydroxytetrahydrobiopterin <=> Dihydrobiopterin + H2O (R04734, EC 4.2.1.96). Catalysed by 4a-hydroxytetrahydrobiopterin dehydratase: phhB (B737_7923).
- 7,8-Dihydrobiopterin => Tetrahydrobiopterin. Tetrahydrobiopterin + NADP+ <=> 7,8-Dihydrobiopterin + NADPH + H+ (R11765, EC 1.5.1.3). Catalysed by dihydrofolate reductase: folA.
- Molybdoenzyme molybdenum cofactor => Guanylyl molybdenum cofactor. Molybdoenzyme molybdenum cofactor + GTP <=> Guanylyl molybdenum cofactor + Diphosphate (R11581, EC 2.7.7.77). Catalysed by molybdenum cofactor guanylyltransferase: B737_4893.
- Chorismate => 4-Amino-4-deoxychorismate. Chorismate + L-Glutamine <=> 4-Amino-4-deoxychorismate + L-Glutamate (R01716, EC 2.6.1.85). Catalysed by para-aminobenzoate synthetase component II: pabA (B737_0045); para-aminobenzoate synthetase component I: pabB (B737_8131).
- 4-Amino-4-deoxychorismate => 4-Aminobenzoate. 4-Amino-4-deoxychorismate <=> 4-Aminobenzoate + Pyruvate (R05553, EC 4.1.3.38). Catalysed by 4-amino-4-deoxychorismate lyase: pabC (B737_8882).
- THF-polyglutamate <=> THF-polyglutamate. ATP + THF-polyglutamate(n) + L-Glutamate <=> ADP + Orthophosphate + THF-polyglutamate(n+1) (R04241, EC 6.3.2.17). Catalysed by dihydrofolate synthase / folylpolyglutamate synthase: B737_6619.

## Compounds on the reference map, across all species
GTP; Tetrahydrofolate; 5-Phospho-alpha-D-ribose 1-diphosphate; 4-Hydroxybenzoate; Chorismate; Glycolaldehyde; Dihydrobiopterin; Tetrahydrobiopterin; Dihydrofolate; Folate; 4-Aminobenzoate; Sepiapterin; Dihydropteroate; 5,6,7,8-Tetrahydromethanopterin; 6-(Hydroxymethyl)-7,8-dihydropterin; 2,5-Diamino-6-(5-phospho-D-ribosylamino)pyrimidin-4(3H)-one; Pyrimidodiazepine; 7,8-Dihydrobiopterin; THF-polyglutamate; 6-Pyruvoyltetrahydropterin; 6-Lactoyl-5,6,7,8-tetrahydropterin; 6-Hydroxymethyl-7,8-dihydropterin diphosphate; 7,8-Dihydroneopterin; 7,8-Dihydroneopterin 3'-triphosphate; Formamidopyrimidine nucleoside triphosphate; 2,5-Diaminopyrimidine nucleoside triphosphate; Molybdopterin; Dihydroneopterin phosphate; Neopterin; 7,8-Dihydromethanopterin; 2,5-Diamino-6-(5'-triphosphoryl-3',4'-trihydroxy-2'-oxopentyl)-amino-4-oxopyrimidine; Biopterin; THF-L-glutamate; 4-Amino-4-deoxychorismate; 4a-Hydroxytetrahydrobiopterin; 7-Cyano-7-carbaguanine; 7-Aminomethyl-7-carbaguanine; Molybdoenzyme molybdenum cofactor; Precursor Z; Tetrahydrosarcinapterin; Adenylated molybdopterin; Guanylyl molybdenum cofactor; 6-Carboxy-5,6,7,8-tetrahydropterin; 7-Carboxy-7-carbaguanine; L-threo-Tetrahydrobiopterin; 4-(beta-D-Ribofuranosyl)aniline 5'-phosphate; N-[(7,8-Dihydropterin-6-yl)methyl]-4-(beta-D-ribofuranosyl)aniline 5'-phosphate; 7,8-Dihydroneopterin 2'-phosphate; 7,8-Dihydroneopterin 2',3'-cyclic phosphate; 5,6,7,8-Tetrahydromonapterin; 7,8-Dihydromonapterin; 7,8-Dihydroxanthopterin; 7,8-Dihydromonapterin 3'-triphosphate; 4-(beta-D-Ribofuranosyl)phenol 5'-phosphate; (8S)-3',8-Cyclo-7,8-dihydroguanosine 5'-triphosphate; Cytidylyl molybdenum cofactor; Thio-molybdenum cofactor; 6-(1'-Hydroxy-2'-oxopropyl)-tetrahydropterin

## Modules complete in this genome
- Tetrahydrofolate biosynthesis, GTP => THF (M00126)

## Related pathways
- Purine metabolism; Benzoate degradation; Phenylalanine, tyrosine and tryptophan biosynthesis; One carbon pool by folate; Methane metabolism
